Pathway: Biosynthesis of amino acids - Glarea lozoyensis
KEGG pathway glz01230
Organism: Glarea lozoyensis (Eukaryotes > Fungi > Ascomycetes > Leotiomycetes)
Derived from the reference map by orthology, which does not show that the pathway is active here.
Class: Pathway map

Valine/isoleucine biosynthesis, pyruvate => valine / 2-oxobutanoate => isoleucine (module M00019, complete in this genome)
1. Pyruvate => (S)-2-Acetolactate. (S)-2-Acetolactate + CO2 <=> 2 Pyruvate (R00226, EC 2.2.1.6). Catalysed by acetolactate synthase I/II/III large subunit: GLAREA_02756; acetolactate synthase I/III small subunit: GLAREA_09040.
2. (S)-2-Acetolactate <=> 3-Hydroxy-3-methyl-2-oxobutanoic acid (R05071, EC 1.1.1.86). Catalysed by ketol-acid reductoisomerase: GLAREA_10568.
3. 3-Hydroxy-3-methyl-2-oxobutanoic acid => (R)-2,3-Dihydroxy-3-methylbutanoate. (R)-2,3-Dihydroxy-3-methylbutanoate + NADP+ <=> 3-Hydroxy-3-methyl-2-oxobutanoic acid + NADPH + H+ (R04440, EC 1.1.1.86). Catalysed by ketol-acid reductoisomerase: GLAREA_10568.
- Alternative to steps 2-3: (S)-2-Acetolactate => (R)-2,3-Dihydroxy-3-methylbutanoate. (R)-2,3-Dihydroxy-3-methylbutanoate + NADP+ <=> (S)-2-Acetolactate + NADPH + H+ (R04439, EC 1.1.1.86). Catalysed by ketol-acid reductoisomerase: GLAREA_10568.
4. (R)-2,3-Dihydroxy-3-methylbutanoate => 3-Methyl-2-oxobutanoic acid. (R)-2,3-Dihydroxy-3-methylbutanoate <=> 3-Methyl-2-oxobutanoic acid + H2O (R04441, EC 4.2.1.9). Catalysed by dihydroxy-acid dehydratase: GLAREA_00709, GLAREA_09854.
5. 3-Methyl-2-oxobutanoic acid <=> L-Valine. L-Valine + 2-Oxoglutarate <=> 3-Methyl-2-oxobutanoic acid + L-Glutamate (R01214, EC 2.6.1.42). Catalysed by branched-chain amino acid aminotransferase: GLAREA_00197, GLAREA_00267, GLAREA_10040, GLAREA_10192, GLAREA_11225.
6. New starting compound: 2-Oxobutanoate => (S)-2-Aceto-2-hydroxybutanoate. Pyruvate + 2-Oxobutanoate <=> (S)-2-Aceto-2-hydroxybutanoate + CO2 (R08648, EC 2.2.1.6). Catalysed by acetolactate synthase I/II/III large subunit: GLAREA_02756; acetolactate synthase I/III small subunit: GLAREA_09040.
7. (S)-2-Aceto-2-hydroxybutanoate <=> (R)-3-Hydroxy-3-methyl-2-oxopentanoate (R05069, EC 1.1.1.86). Catalysed by ketol-acid reductoisomerase: GLAREA_10568.
8. (R)-3-Hydroxy-3-methyl-2-oxopentanoate => (R)-2,3-Dihydroxy-3-methylpentanoate. (R)-2,3-Dihydroxy-3-methylpentanoate + NADP+ <=> (R)-3-Hydroxy-3-methyl-2-oxopentanoate + NADPH + H+ (R05068, EC 1.1.1.86). Catalysed by ketol-acid reductoisomerase: GLAREA_10568.
9. (R)-2,3-Dihydroxy-3-methylpentanoate => (S)-3-Methyl-2-oxopentanoic acid. (R)-2,3-Dihydroxy-3-methylpentanoate <=> (S)-3-Methyl-2-oxopentanoic acid + H2O (R05070, EC 4.2.1.9). Catalysed by dihydroxy-acid dehydratase: GLAREA_00709, GLAREA_09854.
10. (S)-3-Methyl-2-oxopentanoic acid <=> L-Isoleucine. L-Isoleucine + 2-Oxoglutarate <=> (S)-3-Methyl-2-oxopentanoic acid + L-Glutamate (R02199, EC 2.6.1.42). Catalysed by branched-chain amino acid aminotransferase: GLAREA_00197, GLAREA_00267, GLAREA_10040, GLAREA_10192, GLAREA_11225.

Methionine biosynthesis, aspartate => homoserine => methionine (module M00017, complete in this genome)
1. L-Aspartate => 4-Phospho-L-aspartate. ATP + L-Aspartate <=> ADP + 4-Phospho-L-aspartate (R00480, EC 2.7.2.4). Catalysed by aspartate kinase: GLAREA_07070.
2. 4-Phospho-L-aspartate => L-Aspartate 4-semialdehyde. L-Aspartate 4-semialdehyde + Orthophosphate + NADP+ <=> 4-Phospho-L-aspartate + NADPH + H+ (R02291, EC 1.2.1.11). Catalysed by aspartate-semialdehyde dehydrogenase: GLAREA_08146.
3. L-Aspartate 4-semialdehyde => L-Homoserine. L-Homoserine + NAD+ <=> L-Aspartate 4-semialdehyde + NADH + H+ (R01773, EC 1.1.1.3). Catalysed by homoserine dehydrogenase: GLAREA_07508. Alternatively: L-Homoserine + NADP+ <=> L-Aspartate 4-semialdehyde + NADPH + H+ (R01775, EC 1.1.1.3). Catalysed by homoserine dehydrogenase: GLAREA_07508.
4. L-Homoserine => O-Succinyl-L-homoserine. Succinyl-CoA + L-Homoserine <=> CoA + O-Succinyl-L-homoserine (R01777, EC 2.3.1.46). Catalysed by homoserine O-acetyltransferase/O-succinyltransferase: GLAREA_11781.
5. O-Succinyl-L-homoserine => L-Cystathionine. O-Succinyl-L-homoserine + L-Cysteine <=> L-Cystathionine + Succinate (R03260, EC 2.5.1.48). Catalysed by cystathionine gamma-synthase: GLAREA_02912, GLAREA_04631, GLAREA_05111, GLAREA_12201.
6. From the product of step 3: L-Homoserine => O-Phospho-L-homoserine. ATP + L-Homoserine <=> ADP + O-Phospho-L-homoserine (R01771, EC 2.7.1.39). Catalysed by homoserine kinase: GLAREA_07079.
7. O-Phospho-L-homoserine => L-Cystathionine. Reaction R13363. No gene is listed for this step.
8. L-Cystathionine => L-Homocysteine. L-Cystathionine + H2O <=> L-Homocysteine + Ammonia + Pyruvate (R01286, EC 4.4.1.13). Catalysed by cysteine-S-conjugate beta-lyase: GLAREA_04056.
9. L-Homocysteine => L-Methionine. 5-Methyltetrahydropteroyltri-L-glutamate + L-Homocysteine <=> Tetrahydropteroyltri-L-glutamate + L-Methionine (R04405, EC 2.1.1.14). Catalysed by 5-methyltetrahydropteroyltriglutamate--homocysteine methyltransferase: GLAREA_08955.

Histidine biosynthesis, PRPP => histidine (module M00026, complete in this genome)
1. 5-Phospho-alpha-D-ribose 1-diphosphate => 1-(5-Phospho-D-ribosyl)-ATP. 1-(5-Phospho-D-ribosyl)-ATP + Diphosphate <=> ATP + 5-Phospho-alpha-D-ribose 1-diphosphate (R01071, EC 2.4.2.17). Catalysed by ATP phosphoribosyltransferase: GLAREA_04941.
2. 1-(5-Phospho-D-ribosyl)-ATP => Phosphoribosyl-AMP. 1-(5-Phospho-D-ribosyl)-ATP + H2O <=> Phosphoribosyl-AMP + Diphosphate (R04035, EC 3.6.1.31). Catalysed by phosphoribosyl-ATP pyrophosphohydrolase / phosphoribosyl-AMP cyclohydrolase / histidinol dehydrogenase: GLAREA_03764.
3. Phosphoribosyl-AMP => 5-(5-Phospho-D-ribosylaminoformimino)-1-(5-phosphoribosyl)-imidazole-4-carboxamide. Phosphoribosyl-AMP + H2O <=> 5-(5-Phospho-D-ribosylaminoformimino)-1-(5-phosphoribosyl)-imidazole-4-carboxamide (R04037, EC 3.5.4.19). Catalysed by phosphoribosyl-ATP pyrophosphohydrolase / phosphoribosyl-AMP cyclohydrolase / histidinol dehydrogenase: GLAREA_03764.
4. 5-(5-Phospho-D-ribosylaminoformimino)-1-(5-phosphoribosyl)-imidazole-4-carboxamide <=> N-(5'-Phospho-D-1'-ribulosylformimino)-5-amino-1-(5''-phospho-D-ribosyl)-4-imidazolecarboxamide (R04640, EC 5.3.1.16). Catalysed by phosphoribosylformimino-5-aminoimidazole carboxamide ribotide isomerase: GLAREA_11141.
5. N-(5'-Phospho-D-1'-ribulosylformimino)-5-amino-1-(5''-phospho-D-ribosyl)-4-imidazolecarboxamide => D-erythro-1-(Imidazol-4-yl)glycerol 3-phosphate. N-(5'-Phospho-D-1'-ribulosylformimino)-5-amino-1-(5''-phospho-D-ribosyl)-4-imidazolecarboxamide + L-Glutamine <=> D-erythro-1-(Imidazol-4-yl)glycerol 3-phosphate + 1-(5'-Phosphoribosyl)-5-amino-4-imidazolecarboxamide + L-Glutamate (R04558, EC 4.3.2.10). Catalysed by imidazole glycerol-phosphate synthase: GLAREA_11034.
6. D-erythro-1-(Imidazol-4-yl)glycerol 3-phosphate => 3-(Imidazol-4-yl)-2-oxopropyl phosphate. D-erythro-1-(Imidazol-4-yl)glycerol 3-phosphate <=> 3-(Imidazol-4-yl)-2-oxopropyl phosphate + H2O (R03457, EC 4.2.1.19). Catalysed by imidazoleglycerol-phosphate dehydratase: GLAREA_07132.
7. 3-(Imidazol-4-yl)-2-oxopropyl phosphate => L-Histidinol phosphate. L-Histidinol phosphate + 2-Oxoglutarate <=> 3-(Imidazol-4-yl)-2-oxopropyl phosphate + L-Glutamate (R03243, EC 2.6.1.9). Catalysed by histidinol-phosphate aminotransferase: GLAREA_12730.
8. L-Histidinol phosphate => L-Histidinol. L-Histidinol phosphate + H2O <=> L-Histidinol + Orthophosphate (R03013, EC 3.1.3.15). Catalysed by histidinol-phosphatase (PHP family): GLAREA_09397.
9. L-Histidinol => L-Histidinal. L-Histidinol + NAD+ <=> L-Histidinal + NADH + H+ (R03012, EC 1.1.1.23). Catalysed by phosphoribosyl-ATP pyrophosphohydrolase / phosphoribosyl-AMP cyclohydrolase / histidinol dehydrogenase: GLAREA_03764.
10. L-Histidinal => L-Histidine. L-Histidinal + H2O + NAD+ <=> L-Histidine + NADH + H+ (R01163, EC 1.1.1.23). Catalysed by phosphoribosyl-ATP pyrophosphohydrolase / phosphoribosyl-AMP cyclohydrolase / histidinol dehydrogenase: GLAREA_03764.

Shikimate pathway, phosphoenolpyruvate + erythrose-4P => chorismate (module M00022, complete in this genome)
1. Phosphoenolpyruvate + D-Erythrose 4-phosphate => 2-Dehydro-3-deoxy-D-arabino-heptonate 7-phosphate. Phosphoenolpyruvate + D-Erythrose 4-phosphate + H2O <=> 2-Dehydro-3-deoxy-D-arabino-heptonate 7-phosphate + Orthophosphate (R01826, EC 2.5.1.54). Catalysed by 3-deoxy-7-phosphoheptulonate synthase: GLAREA_04861, GLAREA_07655, GLAREA_12972.
2. 2-Dehydro-3-deoxy-D-arabino-heptonate 7-phosphate => 3-Dehydroquinate. 2-Dehydro-3-deoxy-D-arabino-heptonate 7-phosphate <=> 3-Dehydroquinate + Orthophosphate (R03083, EC 4.2.3.4). Catalysed by 3-dehydroquinate synthase: GLAREA_08216; pentafunctional AROM polypeptide: GLAREA_00449.
3. 3-Dehydroquinate => 3-Dehydroshikimate. 3-Dehydroquinate <=> 3-Dehydroshikimate + H2O (R03084, EC 4.2.1.10). Catalysed by 3-dehydroquinate dehydratase I: GLAREA_06409; 3-dehydroquinate dehydratase II: GLAREA_02495; pentafunctional AROM polypeptide: GLAREA_00449.
4. 3-Dehydroshikimate => Shikimate. Shikimate + NADP+ <=> 3-Dehydroshikimate + NADPH + H+ (R02413, EC 1.1.1.25). Catalysed by pentafunctional AROM polypeptide: GLAREA_00449.
5. Shikimate => Shikimate 3-phosphate. ATP + Shikimate <=> ADP + Shikimate 3-phosphate (R02412, EC 2.7.1.71). Catalysed by pentafunctional AROM polypeptide: GLAREA_00449.
6. Shikimate 3-phosphate => 5-O-(1-Carboxyvinyl)-3-phosphoshikimate. Phosphoenolpyruvate + Shikimate 3-phosphate <=> Orthophosphate + 5-O-(1-Carboxyvinyl)-3-phosphoshikimate (R03460, EC 2.5.1.19). Catalysed by pentafunctional AROM polypeptide: GLAREA_00449.
7. 5-O-(1-Carboxyvinyl)-3-phosphoshikimate => Chorismate. 5-O-(1-Carboxyvinyl)-3-phosphoshikimate <=> Chorismate + Orthophosphate (R01714, EC 4.2.3.5). Catalysed by chorismate synthase: GLAREA_10520.

Lysine biosynthesis, AAA pathway, 2-oxoglutarate => 2-aminoadipate => lysine (module M00030, complete in this genome)
1. 2-Oxoglutarate + Acetyl-CoA => (R)-2-Hydroxybutane-1,2,4-tricarboxylate. Acetyl-CoA + H2O + 2-Oxoglutarate <=> (R)-2-Hydroxybutane-1,2,4-tricarboxylate + CoA (R00271, EC 2.3.3.14). Catalysed by homocitrate synthase: GLAREA_07760.
2. (R)-2-Hydroxybutane-1,2,4-tricarboxylate => (Z)-But-1-ene-1,2,4-tricarboxylate. (R)-2-Hydroxybutane-1,2,4-tricarboxylate <=> (Z)-But-1-ene-1,2,4-tricarboxylate + H2O (R03444, EC 4.2.1.-). Catalysed by homoaconitase: GLAREA_08959.
3. (Z)-But-1-ene-1,2,4-tricarboxylate => Homoisocitrate. Homoisocitrate <=> (Z)-But-1-ene-1,2,4-tricarboxylate + H2O (R04371, EC 4.2.1.36). Catalysed by homoaconitate hydratase: GLAREA_01173.
4. Homoisocitrate => 2-Oxoadipate. Homoisocitrate + NAD+ <=> 2-Oxoadipate + CO2 + NADH + H+ (R01934, EC 1.1.1.87). Catalysed by homoisocitrate dehydrogenase: GLAREA_06943.
5. 2-Oxoadipate <=> L-2-Aminoadipate. L-2-Aminoadipate + 2-Oxoglutarate <=> 2-Oxoadipate + L-Glutamate (R01939, EC 2.6.1.39). Catalysed by aromatic amino acid aminotransferase I / 2-aminoadipate transaminase: GLAREA_00731.
6. L-2-Aminoadipate => L-2-Aminoadipate adenylate. L-2-Aminoadipate + ATP <=> L-2-Aminoadipate adenylate + Diphosphate (R03098, EC 1.2.1.95). Catalysed by L-2-aminoadipate reductase: GLAREA_03383.
7. L-2-Aminoadipate adenylate => alpha-Aminoadipoyl-S-acyl enzyme. L-2-Aminoadipate adenylate + Holo-Lys2 <=> alpha-Aminoadipoyl-S-acyl enzyme + AMP (R04863, EC 1.2.1.95). Catalysed by L-2-aminoadipate reductase: GLAREA_03383.
8. alpha-Aminoadipoyl-S-acyl enzyme => L-2-Aminoadipate 6-semialdehyde. alpha-Aminoadipoyl-S-acyl enzyme + NADPH + H+ <=> L-2-Aminoadipate 6-semialdehyde + Holo-Lys2 + NADP+ (R04390, EC 1.2.1.95). Catalysed by L-2-aminoadipate reductase: GLAREA_03383.
9. L-2-Aminoadipate 6-semialdehyde => N6-(L-1,3-Dicarboxypropyl)-L-lysine. N6-(L-1,3-Dicarboxypropyl)-L-lysine + NADP+ + H2O <=> L-Glutamate + L-2-Aminoadipate 6-semialdehyde + NADPH + H+ (R02315, EC 1.5.1.10). Catalysed by saccharopine dehydrogenase (NADP+, L-glutamate forming): GLAREA_00865, GLAREA_05240.
10. N6-(L-1,3-Dicarboxypropyl)-L-lysine => L-Lysine. N6-(L-1,3-Dicarboxypropyl)-L-lysine + NAD+ + H2O <=> L-Lysine + 2-Oxoglutarate + NADH + H+ (R00715, EC 1.5.1.7). Catalysed by saccharopine dehydrogenase (NAD+, L-lysine forming): GLAREA_10832.

Tryptophan biosynthesis, chorismate => tryptophan (module M00023, complete in this genome)
1. Chorismate => Anthranilate. Chorismate + Ammonia <=> Anthranilate + Pyruvate + H2O (R00985, EC 4.1.3.27). Catalysed by anthranilate synthase component I: GLAREA_03220; anthranilate synthase / indole-3-glycerol phosphate synthase / phosphoribosylanthranilate isomerase: GLAREA_07711. Alternatively: Chorismate + L-Glutamine <=> Anthranilate + Pyruvate + L-Glutamate (R00986, EC 4.1.3.27). Catalysed by anthranilate synthase component I: GLAREA_03220; anthranilate synthase / indole-3-glycerol phosphate synthase / phosphoribosylanthranilate isomerase: GLAREA_07711.
2. Anthranilate => N-(5-Phospho-D-ribosyl)anthranilate. N-(5-Phospho-D-ribosyl)anthranilate + Diphosphate <=> Anthranilate + 5-Phospho-alpha-D-ribose 1-diphosphate (R01073, EC 2.4.2.18). Catalysed by anthranilate phosphoribosyltransferase: GLAREA_11823.
3. N-(5-Phospho-D-ribosyl)anthranilate <=> 1-(2-Carboxyphenylamino)-1-deoxy-D-ribulose 5-phosphate (R03509, EC 5.3.1.24). Catalysed by anthranilate synthase / indole-3-glycerol phosphate synthase / phosphoribosylanthranilate isomerase: GLAREA_07711.
4. 1-(2-Carboxyphenylamino)-1-deoxy-D-ribulose 5-phosphate => Indoleglycerol phosphate. 1-(2-Carboxyphenylamino)-1-deoxy-D-ribulose 5-phosphate <=> Indoleglycerol phosphate + CO2 + H2O (R03508, EC 4.1.1.48). Catalysed by anthranilate synthase / indole-3-glycerol phosphate synthase / phosphoribosylanthranilate isomerase: GLAREA_07711.
5. Indoleglycerol phosphate => L-Tryptophan. L-Serine + Indoleglycerol phosphate <=> L-Tryptophan + D-Glyceraldehyde 3-phosphate + H2O (R02722, EC 4.2.1.20). Catalysed by tryptophan synthase: GLAREA_03506.

Ornithine biosynthesis, glutamate => ornithine (module M00028, complete in this genome)
1. L-Glutamate => N-Acetyl-L-glutamate. Acetyl-CoA + L-Glutamate <=> CoA + N-Acetyl-L-glutamate (R00259, EC 2.3.1.1). Catalysed by amino-acid N-acetyltransferase: GLAREA_02036; glutamate N-acetyltransferase / amino-acid N-acetyltransferase: GLAREA_04803.
2. N-Acetyl-L-glutamate => N-Acetyl-L-glutamate 5-phosphate. ATP + N-Acetyl-L-glutamate <=> ADP + N-Acetyl-L-glutamate 5-phosphate (R02649, EC 2.7.2.8). Catalysed by N-acetyl-gamma-glutamyl-phosphate reductase / acetylglutamate kinase: GLAREA_02602.
3. N-Acetyl-L-glutamate 5-phosphate => N-Acetyl-L-glutamate 5-semialdehyde. N-Acetyl-L-glutamate 5-semialdehyde + Orthophosphate + NADP+ <=> N-Acetyl-L-glutamate 5-phosphate + NADPH + H+ (R03443, EC 1.2.1.38). Catalysed by N-acetyl-gamma-glutamyl-phosphate reductase / acetylglutamate kinase: GLAREA_02602.
4. N-Acetyl-L-glutamate 5-semialdehyde => N-Acetylornithine. N-Acetylornithine + 2-Oxoglutarate <=> N-Acetyl-L-glutamate 5-semialdehyde + L-Glutamate (R02283, EC 2.6.1.11). Catalysed by acetylornithine aminotransferase: GLAREA_03496.
5. N-Acetylornithine => L-Ornithine. N-Acetylornithine + H2O <=> Acetate + L-Ornithine (R00669, EC 3.5.1.16). Catalysed by acetylornithine deacetylase: GLAREA_00740. Alternatively: N-Acetylornithine + L-Glutamate <=> L-Ornithine + N-Acetyl-L-glutamate (R02282, EC 2.3.1.35). Catalysed by glutamate N-acetyltransferase / amino-acid N-acetyltransferase: GLAREA_04803.

Glycolysis, core module involving three-carbon compounds (module M00002, complete in this genome)
1. Glycerone phosphate <=> D-Glyceraldehyde 3-phosphate. D-Glyceraldehyde 3-phosphate <=> Glycerone phosphate (R01015, EC 5.3.1.1). Catalysed by triosephosphate isomerase (TIM): GLAREA_03084, GLAREA_04131.
2. D-Glyceraldehyde 3-phosphate <=> 3-Phospho-D-glyceroyl phosphate. D-Glyceraldehyde 3-phosphate + Orthophosphate + NAD+ <=> 3-Phospho-D-glyceroyl phosphate + NADH + H+ (R01061, EC 1.2.1.12). Catalysed by glyceraldehyde 3-phosphate dehydrogenase (phosphorylating): GLAREA_03012.
3. 3-Phospho-D-glyceroyl phosphate <=> 3-Phospho-D-glycerate. ATP + 3-Phospho-D-glycerate <=> ADP + 3-Phospho-D-glyceroyl phosphate (R01512, EC 2.7.2.3). Catalysed by phosphoglycerate kinase: GLAREA_12287.
4. 3-Phospho-D-glycerate <=> 2-Phospho-D-glycerate. 2-Phospho-D-glycerate <=> 3-Phospho-D-glycerate (R01518, EC 5.4.2.12). Catalysed by 2,3-bisphosphoglycerate-independent phosphoglycerate mutase: GLAREA_02886.
5. 2-Phospho-D-glycerate <=> Phosphoenolpyruvate. 2-Phospho-D-glycerate <=> Phosphoenolpyruvate + H2O (R00658, EC 4.2.1.11). Catalysed by enolase 1/2/3: GLAREA_02048.
6. Phosphoenolpyruvate => Pyruvate. ATP + Pyruvate <=> ADP + Phosphoenolpyruvate (R00200, EC 2.7.1.40). Catalysed by pyruvate kinase: GLAREA_11240.

Pentose phosphate pathway, non-oxidative phase, fructose-6P => ribose-5P (module M00007, complete in this genome)
1. D-Fructose 6-phosphate + D-Glyceraldehyde 3-phosphate <=> D-Erythrose 4-phosphate + D-Xylulose 5-phosphate (R01067, EC 2.2.1.1). Catalysed by transketolase: GLAREA_03374.
2. D-Erythrose 4-phosphate + D-Fructose 6-phosphate <=> Sedoheptulose 7-phosphate + D-Glyceraldehyde 3-phosphate. Sedoheptulose 7-phosphate + D-Glyceraldehyde 3-phosphate <=> D-Erythrose 4-phosphate + D-Fructose 6-phosphate (R08575, EC 2.2.1.2). Catalysed by transaldolase: GLAREA_00599.
3. Sedoheptulose 7-phosphate + D-Glyceraldehyde 3-phosphate <=> D-Ribose 5-phosphate + D-Xylulose 5-phosphate (R01641, EC 2.2.1.1). Catalysed by transketolase: GLAREA_03374.
4. D-Xylulose 5-phosphate <=> D-Ribulose 5-phosphate. D-Ribulose 5-phosphate <=> D-Xylulose 5-phosphate (R01529, EC 5.1.3.1). Catalysed by ribulose-phosphate 3-epimerase: GLAREA_05687.
5. D-Ribulose 5-phosphate <=> D-Ribose 5-phosphate. D-Ribose 5-phosphate <=> D-Ribulose 5-phosphate (R01056, EC 5.3.1.6). Catalysed by ribose 5-phosphate isomerase A: GLAREA_09585; ribose 5-phosphate isomerase B: GLAREA_04132.

Citrate cycle, first carbon oxidation, oxaloacetate => 2-oxoglutarate (module M00010, complete in this genome)
1. Oxaloacetate + Acetyl-CoA => Citrate. Citrate + CoA <=> Acetyl-CoA + H2O + Oxaloacetate (R00351, EC 2.3.3.1). Catalysed by citrate synthase: GLAREA_03837.
2. Citrate => Isocitrate. Citrate <=> cis-Aconitate + H2O (R01325, EC 4.2.1.3). Catalysed by aconitate hydratase: GLAREA_01888. Then: Isocitrate <=> cis-Aconitate + H2O (R01900, EC 4.2.1.3). Catalysed by aconitate hydratase: GLAREA_01888. Alternatively: Citrate <=> Isocitrate (R01324, EC 4.2.1.3). Catalysed by aconitate hydratase: GLAREA_01888.
3. Isocitrate => 2-Oxoglutarate. Isocitrate + NADP+ <=> Oxalosuccinate + NADPH + H+ (R01899, EC 1.1.1.42). Catalysed by isocitrate dehydrogenase: GLAREA_09680. Then: Oxalosuccinate <=> 2-Oxoglutarate + CO2 (R00268, EC 1.1.1.42). Catalysed by isocitrate dehydrogenase: GLAREA_09680. Alternatively: Isocitrate + NADP+ <=> 2-Oxoglutarate + CO2 + NADPH + H+ (R00267, EC 1.1.1.42). Catalysed by isocitrate dehydrogenase: GLAREA_09680. Alternatively: Isocitrate + NAD+ <=> 2-Oxoglutarate + CO2 + NADH + H+ (R00709, EC 1.1.1.41). Catalysed by isocitrate dehydrogenase (NAD+): GLAREA_04844, GLAREA_12605.

Serine biosynthesis, glycerate-3P => serine (module M00020, complete in this genome)
1. 3-Phospho-D-glycerate <=> 3-Phosphonooxypyruvate. 3-Phospho-D-glycerate + NAD+ <=> 3-Phosphonooxypyruvate + NADH + H+ (R01513, EC 1.1.1.95). Catalysed by D-3-phosphoglycerate dehydrogenase / 2-oxoglutarate reductase: GLAREA_01328, GLAREA_07044.
2. 3-Phosphonooxypyruvate <=> O-Phospho-L-serine. O-Phospho-L-serine + 2-Oxoglutarate <=> 3-Phosphonooxypyruvate + L-Glutamate (R04173, EC 2.6.1.52). Catalysed by phosphoserine aminotransferase: GLAREA_01038.
3. O-Phospho-L-serine => L-Serine. O-Phospho-L-serine + H2O <=> L-Serine + Orthophosphate (R00582, EC 3.1.3.3). Catalysed by phosphoserine phosphatase: GLAREA_12153.

Phenylalanine biosynthesis, chorismate => phenylpyruvate => phenylalanine (module M00024, complete in this genome)
1. Chorismate <=> Prephenate (R01715, EC 5.4.99.5). Catalysed by chorismate mutase: GLAREA_07639.
2. Prephenate => Phenylpyruvate. Prephenate <=> Phenylpyruvate + H2O + CO2 (R01373, EC 4.2.1.51). Catalysed by prephenate dehydratase: GLAREA_04805.
3. Phenylpyruvate => L-Phenylalanine. L-Phenylalanine + 2-Oxoglutarate <=> Phenylpyruvate + L-Glutamate (R00694, EC 2.6.1.1, 2.6.1.5, 2.6.1.57, 2.6.1.9). Catalysed by histidinol-phosphate aminotransferase: GLAREA_12730; aromatic amino acid aminotransferase I / 2-aminoadipate transaminase: GLAREA_00731; aspartate aminotransferase, cytoplasmic: GLAREA_04659; aspartate aminotransferase, mitochondrial: GLAREA_09653.

Tyrosine biosynthesis, chorismate => HPP => tyrosine (module M00025, complete in this genome)
1. Chorismate => Prephenate. Reaction R01715 (GLAREA_07639), as in step 1 of module M00024.
2. Prephenate => 3-(4-Hydroxyphenyl)pyruvate. Prephenate + NADP+ <=> 3-(4-Hydroxyphenyl)pyruvate + CO2 + NADPH + H+ (R01730, EC 1.3.1.13). Catalysed by prephenate dehydrogenase (NADP+): GLAREA_06907.
3. 3-(4-Hydroxyphenyl)pyruvate => L-Tyrosine. L-Tyrosine + 2-Oxoglutarate <=> 3-(4-Hydroxyphenyl)pyruvate + L-Glutamate (R00734, EC 2.6.1.1, 2.6.1.5, 2.6.1.57, 2.6.1.9). Catalysed by histidinol-phosphate aminotransferase: GLAREA_12730; aromatic amino acid aminotransferase I / 2-aminoadipate transaminase: GLAREA_00731; aspartate aminotransferase, cytoplasmic: GLAREA_04659; aspartate aminotransferase, mitochondrial: GLAREA_09653.

Proline biosynthesis, glutamate => proline (module M00015, complete in this genome)
1. L-Glutamate => L-Glutamyl 5-phosphate. ATP + L-Glutamate <=> ADP + L-Glutamyl 5-phosphate (R00239, EC 2.7.2.11). Catalysed by glutamate 5-kinase: GLAREA_05987.
2. L-Glutamyl 5-phosphate => L-Glutamate 5-semialdehyde. L-Glutamate 5-semialdehyde + Orthophosphate + NADP+ <=> L-Glutamyl 5-phosphate + NADPH + H+ (R03313, EC 1.2.1.41). Catalysed by glutamate-5-semialdehyde dehydrogenase: GLAREA_10594.
3. L-Glutamate 5-semialdehyde => (S)-1-Pyrroline-5-carboxylate. L-Glutamate 5-semialdehyde <=> (S)-1-Pyrroline-5-carboxylate + H2O (R03314). Non-enzymatic.
4. (S)-1-Pyrroline-5-carboxylate => L-Proline. L-Proline + NADP+ <=> (S)-1-Pyrroline-5-carboxylate + NADPH + H+ (R01251, EC 1.5.1.2). Catalysed by pyrroline-5-carboxylate reductase: GLAREA_10476, GLAREA_12502.

Arginine biosynthesis, ornithine => arginine (module M00844, complete in this genome)
1. Carbamoyl phosphate + L-Ornithine => L-Citrulline. Carbamoyl phosphate + L-Ornithine <=> Orthophosphate + L-Citrulline (R01398, EC 2.1.3.3). Catalysed by ornithine carbamoyltransferase: GLAREA_09002.
2. L-Citrulline + L-Aspartate => N-(L-Arginino)succinate. ATP + L-Citrulline + L-Aspartate <=> AMP + Diphosphate + N-(L-Arginino)succinate (R01954, EC 6.3.4.5). Catalysed by argininosuccinate synthase: GLAREA_00076.
3. N-(L-Arginino)succinate => L-Arginine + Fumarate. N-(L-Arginino)succinate <=> Fumarate + L-Arginine (R01086, EC 4.3.2.1). Catalysed by argininosuccinate lyase: GLAREA_08969.

Cysteine biosynthesis, homocysteine + serine => cysteine (module M00338, complete in this genome)
1. L-Serine + L-Homocysteine => L-Cystathionine. L-Serine + L-Homocysteine <=> L-Cystathionine + H2O (R01290, EC 4.2.1.22). Catalysed by cystathionine beta-synthase: GLAREA_07800.
2. L-Cystathionine => L-Cysteine. L-Cystathionine + H2O <=> L-Cysteine + Ammonia + 2-Oxobutanoate (R01001, EC 4.4.1.1). Catalysed by cystathionine gamma-lyase: GLAREA_05647.

Formaldehyde assimilation, ribulose monophosphate pathway (module M00345, partly present)
1. D-Ribulose 5-phosphate + Formaldehyde <=> D-arabino-Hex-3-ulose 6-phosphate. Reaction R05338. No gene is listed for this step.
2. D-arabino-Hex-3-ulose 6-phosphate <=> D-Fructose 6-phosphate. Reaction R05339. No gene is listed for this step.
3. D-Fructose 6-phosphate <=> D-Fructose 1,6-bisphosphate. ATP + D-Fructose 6-phosphate <=> ADP + D-Fructose 1,6-bisphosphate (R00756, EC 2.7.1.11). Catalysed by 6-phosphofructokinase 1: GLAREA_02833.
4. D-Fructose 1,6-bisphosphate <=> D-Glyceraldehyde 3-phosphate. D-Fructose 1,6-bisphosphate <=> Glycerone phosphate + D-Glyceraldehyde 3-phosphate (R01068, EC 4.1.2.13). Catalysed by fructose-bisphosphate aldolase, class II: GLAREA_06008, GLAREA_11810.

Further reactions
- N-Acetyl-L-citrulline => L-Citrulline. N-Acetyl-L-citrulline + H2O <=> Acetate + L-Citrulline (R09107, EC 3.5.1.16). Catalysed by acetylornithine deacetylase: GLAREA_00740.
- L-Threonine => 2-Oxobutanoate. L-Threonine <=> 2-Oxobutanoate + Ammonia (R00996, EC 4.3.1.19). Catalysed by threonine dehydratase: GLAREA_04517, GLAREA_10567; L-serine/L-threonine ammonia-lyase: GLAREA_07336.
- L-Methionine => S-Adenosyl-L-methionine. Orthophosphate + Diphosphate + S-Adenosyl-L-methionine <=> ATP + L-Methionine + H2O (R00177, EC 2.5.1.6). Catalysed by S-adenosylmethionine synthetase: GLAREA_12314.
- L-Arginine => L-Ornithine + Urea. L-Arginine + H2O <=> L-Ornithine + Urea (R00551, EC 3.5.3.1). Catalysed by arginase: GLAREA_05016.
- O-Phospho-L-homoserine => L-Threonine. O-Phospho-L-homoserine + H2O <=> L-Threonine + Orthophosphate (R01466, EC 4.2.3.1). Catalysed by threonine synthase: GLAREA_02516.
- D-erythro-3-Methylmalate => 2-Oxobutanoate. 2-Oxobutanoate + CO2 + NADH + H+ <=> D-erythro-3-Methylmalate + NAD+ (R00994, EC 1.1.1.85). Catalysed by 3-isopropylmalate dehydrogenase: GLAREA_10038, GLAREA_10812.
- L-Arogenate => L-Phenylalanine. L-Arogenate <=> L-Phenylalanine + H2O + CO2 (R00691, EC 4.2.1.51). Catalysed by prephenate dehydratase: GLAREA_04805.
- O-Acetyl-L-serine + Hydrogen sulfide => L-Cysteine. O-Acetyl-L-serine + Hydrogen sulfide <=> L-Cysteine + Acetate (R00897, EC 2.5.1.47). Catalysed by cysteine synthase: GLAREA_06840, GLAREA_08375; O-acetylhomoserine/O-acetylserine sulfhydrylase: GLAREA_03850, GLAREA_09554.
- D-Ribose 5-phosphate => 5-Phospho-alpha-D-ribose 1-diphosphate. ATP + D-Ribose 5-phosphate <=> AMP + 5-Phospho-alpha-D-ribose 1-diphosphate (R01049, EC 2.7.6.1). Catalysed by ribose-phosphate pyrophosphokinase: GLAREA_00561, GLAREA_03533, GLAREA_11533.
- Pyruvate => Oxaloacetate. ATP + Pyruvate + HCO3- <=> ADP + Orthophosphate + Oxaloacetate (R00344, EC 6.4.1.1). Catalysed by pyruvate carboxylase: GLAREA_00402.
- 3-Methyl-2-oxobutanoic acid => alpha-Isopropylmalate. alpha-Isopropylmalate + CoA <=> Acetyl-CoA + 3-Methyl-2-oxobutanoic acid + H2O (R01213, EC 2.3.3.13). Catalysed by 2-isopropylmalate synthase: GLAREA_02306, GLAREA_10039.
- alpha-Isopropylmalate => (2R,3S)-3-Isopropylmalate. (2R,3S)-3-Isopropylmalate <=> alpha-Isopropylmalate (R10170, EC 4.2.1.33). Catalysed by 3-isopropylmalate dehydratase: GLAREA_01994.
- (2R,3S)-3-Isopropylmalate => 4-Methyl-2-oxopentanoate. (2R,3S)-3-Isopropylmalate + NAD+ <=> 4-Methyl-2-oxopentanoate + CO2 + NADH + H+ (R10052, EC 1.1.1.85). Catalysed by 3-isopropylmalate dehydrogenase: GLAREA_10038, GLAREA_10812.
- L-Aspartate <=> Oxaloacetate. L-Aspartate + 2-Oxoglutarate <=> Oxaloacetate + L-Glutamate (R00355, EC 2.6.1.1). Catalysed by aspartate aminotransferase, cytoplasmic: GLAREA_04659; aspartate aminotransferase, mitochondrial: GLAREA_09653.
- L-Aspartate => L-Asparagine. ATP + L-Aspartate + L-Glutamine + H2O <=> AMP + Diphosphate + L-Asparagine + L-Glutamate (R00578, EC 6.3.5.4). Catalysed by asparagine synthase (glutamine-hydrolysing): GLAREA_09008.
- L-Glutamate => L-Glutamine. ATP + L-Glutamate + Ammonia <=> ADP + Orthophosphate + L-Glutamine (R00253, EC 6.3.1.2). Catalysed by glutamine synthetase: GLAREA_00515, GLAREA_02627.
- L-Threonine <=> Glycine. L-Threonine <=> Glycine + Acetaldehyde (R00751, EC 4.1.2.48). Catalysed by threonine aldolase: GLAREA_12251.
- Glycine <=> L-Serine. 5,10-Methylenetetrahydrofolate + Glycine + H2O <=> Tetrahydrofolate + L-Serine (R00945, EC 2.1.2.1). Catalysed by glycine hydroxymethyltransferase: GLAREA_01943, GLAREA_10556.
- L-Serine => Pyruvate. L-Serine <=> Pyruvate + Ammonia (R00220, EC 4.3.1.17, 4.3.1.19). Catalysed by threonine dehydratase: GLAREA_04517, GLAREA_10567; L-serine/L-threonine ammonia-lyase: GLAREA_07336.
- L-2-Aminoadipate => L-2-Aminoadipate 6-semialdehyde. L-2-Aminoadipate 6-semialdehyde + NADP+ + AMP + Diphosphate <=> L-2-Aminoadipate + NADPH + H+ + ATP (R11679, EC 1.2.1.95). Catalysed by L-2-aminoadipate reductase: GLAREA_03383.
- 2-Oxoglutarate <=> L-Glutamate. L-Alanine + 2-Oxoglutarate <=> Pyruvate + L-Glutamate (R00258, EC 2.6.1.2). Catalysed by alanine transaminase: GLAREA_01378.
- (S)-1-Pyrroline-5-carboxylate => L-Proline. L-Proline + NAD+ <=> (S)-1-Pyrroline-5-carboxylate + NADH + H+ (R01248, EC 1.5.1.2). Catalysed by pyrroline-5-carboxylate reductase: GLAREA_10476, GLAREA_12502.
- O-Phospho-L-serine => L-Cysteine. O-Phospho-L-serine + Hydrogen sulfide <=> L-Cysteine + Orthophosphate (R07274, EC 2.5.1.47). Catalysed by cysteine synthase: GLAREA_06840, GLAREA_08375.
- L-Histidinol => L-Histidine. L-Histidinol + 2 NAD+ + H2O <=> L-Histidine + 2 NADH + 2 H+ (R01158, EC 1.1.1.23). Catalysed by phosphoribosyl-ATP pyrophosphohydrolase / phosphoribosyl-AMP cyclohydrolase / histidinol dehydrogenase: GLAREA_03764.
- L-Leucine <=> 4-Methyl-2-oxopentanoate. L-Leucine + 2-Oxoglutarate <=> 4-Methyl-2-oxopentanoate + L-Glutamate (R01090, EC 2.6.1.42). Catalysed by branched-chain amino acid aminotransferase: GLAREA_00197, GLAREA_00267, GLAREA_10040, GLAREA_10192, GLAREA_11225.

Other genes on the map
- GLAREA_03052: FMN-linked oxidoreductase [K00264; EC 1.4.1.14]

Modules complete in this genome
- Valine/isoleucine biosynthesis, pyruvate => valine / 2-oxobutanoate => isoleucine (M00019)
- Serine biosynthesis, glycerate-3P => serine (M00020)
- Shikimate pathway, phosphoenolpyruvate + erythrose-4P => chorismate (M00022)
- Tryptophan biosynthesis, chorismate => tryptophan (M00023)
- Phenylalanine biosynthesis, chorismate => phenylpyruvate => phenylalanine (M00024)
- Tyrosine biosynthesis, chorismate => HPP => tyrosine (M00025)
- Histidine biosynthesis, PRPP => histidine (M00026)
- Ornithine biosynthesis, glutamate => ornithine (M00028)
- Lysine biosynthesis, AAA pathway, 2-oxoglutarate => 2-aminoadipate => lysine (M00030)
- Cysteine biosynthesis, homocysteine + serine => cysteine (M00338)
- Citrate cycle, first carbon oxidation, oxaloacetate => 2-oxoglutarate (M00010)
- Glycolysis, core module involving three-carbon compounds (M00002)
- PRPP biosynthesis, ribose-5P => PRPP (M00005)
- Lysine biosynthesis, 2-oxoglutarate => 2-oxoadipate (M00433)
- Pentose phosphate pathway, non-oxidative phase, fructose-6P => ribose-5P (M00007)
- Proline biosynthesis, glutamate => proline (M00015)
- Methionine biosynthesis, aspartate => homoserine => methionine (M00017)
- Threonine biosynthesis, aspartate => homoserine => threonine (M00018)
- Isoleucine biosynthesis, threonine => 2-oxobutanoate => isoleucine (M00570)
- Leucine biosynthesis, 2-oxoisovalerate => 2-oxoisocaproate (M00432)
- Arginine biosynthesis, ornithine => arginine (M00844)
